# Cardiolipin Biosynthesis CL(16:0/18:0/16:0/22:5(4Z,7Z,10Z,13Z,16Z)) (SMP0077304, PW078320)

Organism: Bos taurus
Category: Metabolic

## Summary
Cardiolipin (CL) is an important component of the inner mitochondrial membrane where it constitutes about 20% of the total lipid composition. It is essential for the optimal function of numerous enzymes that are involved in mitochondrial energy metabolism. (Wikipedia) Cardiolipin biosynthesis occurs mainly in the mitochondria, but there also exists an alternative synthesis route for CDP-diacylglycerol that takes place in the endoplasmic reticulum. This second route may supplement this pathway. All membrane-localized enzymes are coloured dark green in the image. First, dihydroxyacetone phosphate (or glycerone phosphate) from glycolysis is used by the cytosolic enzyme glycerol-3-phosphate dehydrogenase [NAD(+)] to synthesize sn-glycerol 3-phosphate. Second, the mitochondrial outer membrane enzyme glycerol-3-phosphate acyltransferase esterifies an acyl-group to the sn-1 position of sn-glycerol 3-phosphate to form 1-acyl-sn-glycerol 3-phosphate (lysophosphatidic acid or LPA). Third, the enzyme 1-acyl-sn-glycerol-3-phosphate acyltransferase converts LPA into phosphatidic acid (PA or 1,2-diacyl-sn-glycerol 3-phosphate) by esterifying an acyl-group to the sn-2 position of the glycerol backbone. PA is then transferred to the inner mitochondrial membrane to continue cardiolipin synthesis. Fourth, magnesium-dependent phosphatidate cytidylyltransferase catalyzes the conversion of PA into CDP-diacylglycerol. Fifth, CDP-diacylglycerol--glycerol-3-phosphate 3-phosphatidyltransferase synthesizes phosphatidylglycerophosphate (PGP). Sixth, phosphatidylglycerophosphatase and protein-tyrosine phosphatase dephosphorylates PGP to form phosphatidylglycerol (PG). Last, cardiolipin synthase catalyzes the synthesis of cardiolipin by transferring a phosphatidyl group from a second CDP-diacylglycerol to PG. It requires a divalent metal cation cofactor.

## Proteins
Glycerol-3-phosphate dehydrogenase [NAD(+)], cytoplasmic (GPD1, Q5EA88); Phosphatidate cytidylyltransferase 2 (CDS2, A0JNC1); Dihydroxyacetone phosphate acyltransferase (GNPAT, A4IF87); CDP-diacylglycerol--glycerol-3-phosphate 3-phosphatidyltransferase, mitochondrial (PGS1, Q2KJ28); CRLS1 protein (CRLS1, A5PJS7); Protein tyrosine phosphatase, mitochondrial 1 (PTPMT1, Q2NKZ7); 1-acyl-sn-glycerol-3-phosphate acyltransferase delta (AGPAT4, Q5E9R2)

## Metabolites
CDP-DG(16:0/18:0); CDP-DG(16:0/22:5(4Z,7Z,10Z,13Z,16Z)); CL(16:0/18:0/16:0/22:5(4Z,7Z,10Z,13Z,16Z)); Coenzyme A; Cytidine monophosphate; Cytidine triphosphate; Dihydroxyacetone phosphate; Glycerol 3-phosphate; Hydrogen Ion; LPA(16:0/0:0); NAD; NADH; PA(16:0/18:0); PG(16:0/18:0); PGP(16:0/18:0); Palmityl-CoA; Phosphate; Pyrophosphate; Stearoyl-CoA; Water

## Reactions
1. NADH + Dihydroxyacetone phosphate + Hydrogen Ion => NAD + Glycerol 3-phosphate; catalyst: Glycerol-3-phosphate dehydrogenase [NAD(+)], cytoplasmic (GPD1)
2. Palmityl-CoA + Glycerol 3-phosphate => Coenzyme A + LPA(16:0/0:0); catalyst: Dihydroxyacetone phosphate acyltransferase (GNPAT)
3. Stearoyl-CoA + LPA(16:0/0:0) => Coenzyme A + PA(16:0/18:0); catalyst: 1-acyl-sn-glycerol-3-phosphate acyltransferase delta (AGPAT4)
4. Transport: PA(16:0/18:0) [Mitochondrial Outer Membrane] => PA(16:0/18:0) [Mitochondrial Inner Membrane]
5. Cytidine triphosphate + PA(16:0/18:0) => CDP-DG(16:0/18:0) + Pyrophosphate; catalyst: Phosphatidate cytidylyltransferase 2 (CDS2); EC 2.7.7.41
6. CDP-DG(16:0/18:0) + Glycerol 3-phosphate => Cytidine monophosphate + PGP(16:0/18:0); catalyst: CDP-diacylglycerol--glycerol-3-phosphate 3-phosphatidyltransferase, mitochondrial (PGS1); EC 2.7.8.5
7. Water + PGP(16:0/18:0) => PG(16:0/18:0) + Phosphate; catalyst: Protein tyrosine phosphatase, mitochondrial 1 (PTPMT1)
8. CDP-DG(16:0/22:5(4Z,7Z,10Z,13Z,16Z)) + PG(16:0/18:0) => Cytidine monophosphate + CL(16:0/18:0/16:0/22:5(4Z,7Z,10Z,13Z,16Z)); catalyst: CRLS1 protein (CRLS1)

## Linked pathways
Glycolysis via Dihydroxyacetone phosphate